Membrane Lipid Metabolism in Escherichia coli str. K-12 substr. MG1655
Subsystem of m9-EX_glc__D_e10.0-EX_gly_e3.33Context_Model (extrevaro/e-merlin), a genome-scale metabolic model of Escherichia coli str. K-12 substr. MG1655. It holds 39 reactions and 15 genes.
The model file names no subsystems; reactions are grouped by the subsystem or pathway that their identifiers have in BiGG, VMH, KEGG or MetaCyc, so a group may be only a fragment of its pathway.

reaction | equation | compartment | EC | gene rule | PMID
Acetyl-CoA acyltransferase (hexadecanoyl-CoA), (r) | 3-Oxooctadecanoyl-CoA + CoA <-> Acetyl-CoA + Palmitoyl-CoA (n-C16:0CoA) | cytosol | - | fadI [b2342] or fadA [b3845] | -
Acetyl-CoA C-acetyltransferase | 2 Acetyl-CoA <-> Acetoacetyl-CoA + CoA | cytosol | 2.3.1.9 | atoB [b2224] or fadI [b2342] or fadA [b3845] | -
3-hydroxyacyl-CoA dehydrogenase (acetoacetyl-CoA) | Acetoacetyl-CoA + H+ + NADH <-> (S)-3-Hydroxybutanoyl-CoA + NAD+ | cytosol | 1.1.1.35 | fadJ [b2341] or fadB [b3846] | -
3-hydroxyacyl-CoA dehydratase (3-hydroxybutanoyl-CoA) | (S)-3-Hydroxybutanoyl-CoA <-> Crotonoyl-CoA + H2O | cytosol | 4.2.1.150, 4.2.1.17, 4.2.1.55 | fadJ [b2341] or fadB [b3846] | -
Acyl-CoA dehydrogenase (butanoyl-CoA) | Butanoyl-CoA + FAD <-> Crotonoyl-CoA + FADH2 | cytosol | 1.3.3.6, 1.3.8.1, 1.3.8.7 | fadE [b0221] | -
Acetyl-CoA C-acyltransferase (butanoyl-CoA) (r) | Acetyl-CoA + Butanoyl-CoA <-> 3-Oxohexanoyl-CoA + CoA | cytosol | 2.3.1.16, 2.3.1.9 | fadI [b2342] or fadA [b3845] | -
3-hydroxyacyl-CoA dehydrogenase (3-oxohexanoyl-CoA) | 3-Oxohexanoyl-CoA + H+ + NADH <-> (S)-3-Hydroxyhexanoyl-CoA + NAD+ | cytosol | 1.1.1.211, 1.1.1.35 | fadJ [b2341] or fadB [b3846] | -
3-hydroxyacyl-CoA dehydratase (3-hydroxyhexanoyl-CoA) | (S)-3-Hydroxyhexanoyl-CoA <-> H2O + Trans-Hex-2-enoyl-CoA | cytosol | 4.2.1.17, 4.2.1.74 | fadJ [b2341] or fadB [b3846] | -
Acyl-CoA dehydrogenase (hexanoyl-CoA) | FAD + Hexanoyl-CoA (n-C6:0CoA) <-> FADH2 + Trans-Hex-2-enoyl-CoA | cytosol | 1.3.99.3 | fadE [b0221] | -
Acetyl-CoA C-acyltransferase (hexanoyl-CoA) (r) | Acetyl-CoA + Hexanoyl-CoA (n-C6:0CoA) <-> 3-Oxooctanoyl-CoA + CoA | cytosol | 2.3.1.9 | fadI [b2342] or fadA [b3845] | -
3-hydroxyacyl-CoA dehydrogenase (3-oxooctanoyl-CoA) | 3-Oxooctanoyl-CoA + H+ + NADH <-> (S)-3-Hydroxyoctanoyl-CoA + NAD+ | cytosol | 1.1.1.211, 1.1.1.35 | fadJ [b2341] or fadB [b3846] | -
3-hydroxyacyl-CoA dehydratase (3-hydroxyoctanoyl-CoA) | (S)-3-Hydroxyoctanoyl-CoA <-> H2O + Trans-Oct-2-enoyl-CoA | cytosol | 4.2.1.17, 4.2.1.74 | fadJ [b2341] or fadB [b3846] | -
Acyl-CoA dehydrogenase (octanoyl-CoA) | FAD + Octanoyl-CoA (n-C8:0CoA) <-> FADH2 + Trans-Oct-2-enoyl-CoA | cytosol | 1.3.3.6, 1.3.8.7, 1.3.8.8 | fadE [b0221] | -
Acetyl-CoA C-acyltransferase (octanoyl-CoA) (r) | Acetyl-CoA + Octanoyl-CoA (n-C8:0CoA) <-> 3-Oxodecanoyl-CoA + CoA | cytosol | 2.3.1.16, 2.3.1.9 | fadI [b2342] or fadA [b3845] | -
3-hydroxyacyl-CoA dehydrogenase (3-oxodecanoyl-CoA) | 3-Oxodecanoyl-CoA + H+ + NADH <-> (S)-3-Hydroxydecanoyl-CoA + NAD+ | cytosol | 1.1.1.211, 1.1.1.35 | fadJ [b2341] or fadB [b3846] | -
3-hydroxyacyl-CoA dehydratase (3-hydroxydecanoyl-CoA) | (S)-3-Hydroxydecanoyl-CoA <-> Trans-Dec-2-enoyl-CoA + H2O | cytosol | 4.2.1.17, 4.2.1.74 | fadJ [b2341] or fadB [b3846] | -
Acyl-CoA dehydrogenase (decanoyl-CoA) | Decanoyl-CoA (n-C10:0CoA) + FAD <-> Trans-Dec-2-enoyl-CoA + FADH2 | cytosol | 1.3.99.3 | fadE [b0221] | -
Acetyl-CoA C-acyltransferase (decanoyl-CoA) (r) | Acetyl-CoA + Decanoyl-CoA (n-C10:0CoA) <-> 3-Oxododecanoyl-CoA + CoA | cytosol | 2.3.1.9 | fadI [b2342] or fadA [b3845] | -
3-hydroxyacyl-CoA dehydrogenase (3-oxododecanoyl-CoA) | 3-Oxododecanoyl-CoA + H+ + NADH <-> (S)-3-Hydroxydodecanoyl-CoA + NAD+ | cytosol | 1.1.1.211, 1.1.1.35 | fadJ [b2341] or fadB [b3846] | -
3-hydroxyacyl-CoA dehydratase (3-hydroxydodecanoyl-CoA) | (S)-3-Hydroxydodecanoyl-CoA <-> Trans-Dodec-2-enoyl-CoA + H2O | cytosol | 4.2.1.17, 4.2.1.74 | fadJ [b2341] or fadB [b3846] | -
Acyl-CoA dehydrogenase (dodecanoyl-CoA) | Dodecanoyl-CoA (n-C12:0CoA) + FAD <-> Trans-Dodec-2-enoyl-CoA + FADH2 | cytosol | 1.3.3.6, 1.3.8.7, 1.3.8.8 | fadE [b0221] | -
Acetyl-CoA C-acyltransferase (dodecanoyl-CoA) (r) | Acetyl-CoA + Dodecanoyl-CoA (n-C12:0CoA) <-> 3-Oxotetradecanoyl-CoA + CoA | cytosol | 2.3.1.16, 2.3.1.9 | fadI [b2342] or fadA [b3845] | -
3-hydroxyacyl-CoA dehydrogenase (3-oxotetradecanoyl-CoA) | 3-Oxotetradecanoyl-CoA + H+ + NADH <-> (S)-3-Hydroxytetradecanoyl-CoA + NAD+ | cytosol | 1.1.1.211, 1.1.1.35 | fadJ [b2341] or fadB [b3846] | -
3-hydroxyacyl-CoA dehydratase (3-hydroxytetradecanoyl-CoA) | (S)-3-Hydroxytetradecanoyl-CoA <-> H2O + Trans-Tetradec-2-enoyl-CoA | cytosol | 4.2.1.17, 4.2.1.74 | fadJ [b2341] or fadB [b3846] | -
Acyl-CoA dehydrogenase (tetradecanoyl-CoA) | FAD + Tetradecanoyl-CoA (n-C14:0CoA) <-> FADH2 + Trans-Tetradec-2-enoyl-CoA | cytosol | 1.3.3.6, 1.3.8.7, 1.3.8.8 | fadE [b0221] | -
Acetyl-CoA C-acyltransferase (tetradecanoyl-CoA) (r) | Acetyl-CoA + Tetradecanoyl-CoA (n-C14:0CoA) <-> 3-Oxohexadecanoyl-CoA + CoA | cytosol | 2.3.1.155, 2.3.1.16, 2.3.1.9 | fadI [b2342] or fadA [b3845] | -
3-hydroxyacyl-CoA dehydrogenase (3-oxohexadecanoyl-CoA) | 3-Oxohexadecanoyl-CoA + H+ + NADH <-> (S)-3-Hydroxyhexadecanoyl-CoA + NAD+ | cytosol | 1.1.1.211, 1.1.1.35 | fadJ [b2341] or fadB [b3846] | -
3-hydroxyacyl-CoA dehydratase (3-hydroxyhexadecanoyl-CoA) | (S)-3-Hydroxyhexadecanoyl-CoA <-> H2O + Trans-Hexadec-2-enoyl-CoA | cytosol | 4.2.1.17, 4.2.1.74 | fadJ [b2341] or fadB [b3846] | -
Acyl-CoA dehydrogenase (hexadecanoyl-CoA) | FAD + Palmitoyl-CoA (n-C16:0CoA) <-> FADH2 + Trans-Hexadec-2-enoyl-CoA | cytosol | 1.3.3.6, 1.3.8.7, 1.3.8.8 | fadE [b0221] | -
3-cis-2-trans-enoyl-CoA isomerase | Hexadecenoyl-CoA (n-C16:1CoA) <-> Trans-Hexadec-2-enoyl-CoA | cytosol | 5.3.3.8 | fadB [b3846] | -
Acetyl-CoA carboxylase | Acetyl-CoA + ATP C10H12N5O13P3 + Bicarbonate -> ADP C10H12N5O10P2 + H+ + Malonyl CoA C24H33N7O19P3S + Phosphate | cytosol | 6.4.1.2 | accA [b0185] and accD [b2316] and accB [b3255] and accC [b3256] | -
Malonyl-CoA-ACP transacylase | Acyl carrier protein + Malonyl CoA C24H33N7O19P3S <-> CoA + Malonyl-[acyl-carrier protein] | cytosol | 2.3.1.-, 2.3.1.0, 2.3.1.39 | fabD [b1092] and acpP [b1094] | -
Beta-ketoacyl-ACP synthase | Acetyl-ACP + H+ + Malonyl-[acyl-carrier protein] -> Acyl carrier protein + Acetoacetyl-ACP + CO2 | cytosol | 2.3.1.-, 2.3.1.179, 2.3.1.180 | fabF [b1095] or fabB [b2323] | -
Beta-ketoacyl-ACP synthase (2) | Acetyl-CoA + H+ + Malonyl-[acyl-carrier protein] -> Acetoacetyl-ACP + CO2 + CoA | cytosol | 2.3.1.180 | fabH [b1091] | -
Malonyl-ACP decarboxylase | H+ + Malonyl-[acyl-carrier protein] -> Acetyl-ACP + CO2 | cytosol | 2.3.1, 4.1.1.87 | fabB [b2323] | -
Acyl-CoA dehydrogenase (octadecanoyl-CoA) | FAD + Stearoyl-CoA (n-C18:0CoA) <-> FADH2 + Trans-Octadec-2-enoyl-CoA | cytosol | - | fadE [b0221] | -
3-cis-2-trans-enoyl-CoA isomerase | Octadecenoyl-CoA (n-C18:1CoA) <-> Trans-Octadec-2-enoyl-CoA | cytosol | 5.3.3.8 | fadB [b3846] | -
3-hydroxyacyl-CoA dehydratase (3-hydroxyoctadecanoyl-CoA) | (S)-3-Hydroxyoctadecanoyl-CoA <-> H2O + Trans-Octadec-2-enoyl-CoA | cytosol | 4.2.1.134, 4.2.1.17 | fadJ [b2341] or fadB [b3846] | -
3-hydroxyacyl-CoA dehydrogenase (3-oxooctadecanoyl-CoA), peroxisomal | 3-Oxooctadecanoyl-CoA + H+ + NADH <-> (S)-3-Hydroxyoctadecanoyl-CoA + NAD+ | cytosol | 1.1.1.35 | fadJ [b2341] or fadB [b3846] | -